Organism: Saccharomyces cerevisiae S288C
Source: YMDB

Proteins:
Probable 1-acyl-sn-glycerol-3-phosphate acyltransferase (SLC1, YDL052C, P33333); Glycerol-3-phosphate O-acyltransferase 1 (GPT1, YBL011W, P32784); Glycerol-3-phosphate O-acyltransferase 2 (GPT2, YKR067W, P36148); Lysophospholipid acyltransferase (ALE1, YOR175C, Q08548); CDP-diacylglycerol--glycerol-3-phosphate 3-phosphatidyltransferase (PGS1, YCL004W, P25578); Phosphatidate cytidylyltransferase (CDS1, YBR029C, P38221); Cardiolipin synthase (CRD1, YDL142C, Q07560); Lipase 5 (TGL5, YOR081C, Q12043); Lipase 4 (TGL4, YKR089C, P36165); Phosphatidylglycerophosphatase GEP4, mitochondrial (GEP4, YHR100C, P38812); Taz1p (N1NWI7); Cld1p (N1P9W4); Mitochondrial distribution and morphology protein 35 (MDM35, YKL053C-A, O60200); Mitochondrial distribution and morphology protein 10 (MDM10, YAL010C, P18409); Maintenance of mitochondrial morphology protein 1 (MMM1, YLL006W, P41800); Mitochondrial distribution and morphology protein 34 (MDM34, YGL219C, P53083); Phosphatidate cytidylyltransferase, mitochondrial (TAM41, YGR046W, P53230); Protein UPS1, mitochondrial (UPS1, YLR193C, Q05776); Lysophosphatidic acid:oleoyl-CoA acyltransferase 1 (LOA1, YPR139C, Q06508); Mitochondrial distribution and morphology protein 12 (MDM12, YOL009C, Q92328)

Metabolites:
Coenzyme A; Glycerol 3-phosphate; Pyrophosphate; LPA(16:0/0:0); Cytidine triphosphate; Palmityl-CoA; Dihydroxyacetone phosphate; Cytidine monophosphate; NADPH; NADP; hexadec-2-enoyl-CoA; palmitoyl-CoA; hydron; water; phosphate; PA(16:0/16:1(9Z)); CL(12:0/18:1(9Z)/20:1(13Z)/22:0); 1-MLCL(0:0/16:0/16:0/16:0); 2-MLCL(16:0/16:0/16:0/0:0); CDP-DG(12:0/18:1(9Z)); CDP-DG(20:1(13Z)/22:0); PA(12:0/18:1(9Z)); PGP(12:0/18:1(9Z)); PG(12:0/18:1(9Z)); Glycerone phosphate

Reactions of these enzymes among the pathway's metabolites:
1. PA(12:0/18:1(9Z)) + Hydrogen Ion + Cytidine triphosphate => Pyrophosphate + CDP-DG(12:0/18:1(9Z)); enzyme: Phosphatidate cytidylyltransferase (CDS1), Phosphatidate cytidylyltransferase, mitochondrial (TAM41)
2. CDP-DG(12:0/18:1(9Z)) + Glycerol 3-phosphate => PGP(12:0/18:1(9Z)) + Hydrogen Ion + Cytidine monophosphate; enzyme: CDP-diacylglycerol--glycerol-3-phosphate 3-phosphatidyltransferase (PGS1)
3. PGP(12:0/18:1(9Z)) + Water => Phosphate + PG(12:0/18:1(9Z)); enzyme: Phosphatidylglycerophosphatase GEP4, mitochondrial (GEP4)
4. PG(12:0/18:1(9Z)) + CDP-DG(20:1(13Z)/22:0) => Cytidine monophosphate + Hydrogen Ion + CL(12:0/18:1(9Z)/20:1(13Z)/22:0); enzyme: Cardiolipin synthase (CRD1)
5. CL(12:0/18:1(9Z)/20:1(13Z)/22:0) => 1-MLCL(0:0/16:0/16:0/16:0); enzyme: Cld1p (N1P9W4)
6. 2-MLCL(16:0/16:0/16:0/0:0) => CL(12:0/18:1(9Z)/20:1(13Z)/22:0); enzyme: Taz1p (N1NWI7)

Pathway: Cardiolipin Biosynthesis CL(12:0/18:1(9Z)/20:1(13Z)/22:0) (PW008032)